L-isoleucine biosynthesis III in an organism or community that the file does not name
Subsystem of output_orthofinder_from_IAI1 (PaulineGHG/aucomana), a genome-scale metabolic model of an organism or community that the file does not name. It holds 4 reactions and 9 genes.

reaction | equation | compartment | EC | gene rule | PMID
ACETOOHBUTSYN-RXN: 2-aceto-2-hydroxy-butyrate synthase | H+ + pyruvate + 2-oxobutanoate -> (S)-2-aceto-2-hydroxybutanoate + CO2 | cytosol | - | (EcHS_A3884) or (EcHS_A3883) or (EcHS_A0083) or (EcHS_A3986) or (EcHS_A0084) or (EcHS_A3985) | -
ACETOOHBUTREDUCTOISOM-RXN: ketol-acid reductoisomerase, NAD(P)-binding | H+ + (S)-2-aceto-2-hydroxybutanoate + NADPH -> (R)-2,3-dihydroxy-3-methylpentanoate + NADP+ | cytosol | - | EcHS_A3990 | -
DIHYDROXYMETVALDEHYDRAT-RXN: 2,3-Dihydroxy-3-methylvalerate dehydratase | (R)-2,3-dihydroxy-3-methylpentanoate -> H2O + (3S)-3-methyl-2-oxopentanoate | cytosol | - | EcHS_A3988 | -
BRANCHED-CHAINAMINOTRANSFERILEU-RXN: branched-chain amino-acid aminotransferase | L-isoleucine + 2-oxoglutarate <-> L-glutamate + (3S)-3-methyl-2-oxopentanoate | cytosol | - | EcHS_A3987 | -